AGORA2 Enterococcus faecium HM1073: Galactose metabolism
Organism: Enterococcus faecium HM1073
10 reactions and 14 genes.

1. 6-phospho-beta-galactosidase, EC 3.2.1.85
   H2O + Lactose 6-phosphate <-> 6-Phospho-D-galactose + D-glucose  (cytosol)

2. 6-phospho-beta-galactosidase, EC 3.2.1.85
   H2O + Lactose 6-phosphate <-> 6-Phospho-D-galactose + beta D-glucose  (cytosol)
   Genes: SSI_RS11505

3. galactose-6-phosphate isomerase, EC 5.3.1.26
   6-Phospho-D-galactose <-> D-Tagatose 6-phosphate  (cytosol)
   Genes: SSI_RS11475 or SSI_RS11480

4. b-galactosidase, EC 3.2.1.23
   H2O + Lactose -> D-Galactose + D-glucose  (cytosol)
   Genes: SSI_RS14885 or SSI_RS14880

5. Galactokinase, EC 2.7.1.6
   ATP + D-Galactose -> ADP + D-galactopyranose 1-phosphate + H+  (cytosol)
   Genes: SSI_RS18270

6. Galactose-1-Phosphate Uridylyltransferase, EC 2.7.7.10, 2.7.7.64
   D-galactopyranose 1-phosphate + H+ + UTP <-> Diphosphate + UDP-D-galactose(2-)  (cytosol)
   Genes: SSI_RS15535

7. UDPglucose 4-Epimerase, EC 5.1.3.2
   UDPglucose <-> UDP-D-galactose(2-)  (cytosol)
   Genes: SSI_RS15540 or SSI_RS10815

8. UDPglucose-Hexose-1-Phosphate Uridylyltransferase, EC 2.7.7.12
   D-galactopyranose 1-phosphate + UDPglucose <-> D-Glucose 1-phosphate + UDP-D-galactose(2-)  (cytosol)

9. UTP-Glucose-1-Phosphate Uridylyltransferase, EC 2.7.7.9
   D-Glucose 1-phosphate + H+ + UTP <-> Diphosphate + UDPglucose  (cytosol)
   Genes: SSI_RS09500 or SSI_RS16690

10. Tagatose-bisphosphate aldolase, EC 4.1.2.40
   D-Tagatose 1,6-biphosphate <-> Dihydroxyacetone phosphate + Glyceraldehyde 3-phosphate  (cytosol)
   Genes: SSI_RS15360 or SSI_RS11490 or SSI_RS05250